LR_RA (itsamit/BovineGut): D-Glutamine and D-glutamate metabolism
Organism: an organism or community that the file does not name
7 reactions and 4 genes.
The model file names no subsystems; reactions are grouped by the subsystem or pathway that their identifiers have in BiGG, VMH, KEGG or MetaCyc, so a group may be only a fragment of its pathway.

1. glutamate racemase (rxn00193_c0ra), EC 5.1.1.3
   L-Glutamate <=> D-Glutamate  (c0ra)
   Genes: fig|6666666.1104744.peg.2600

2. D glutamate hydro lyase cyclizing 5 oxo D proline forming (rxn01157_c0ra), EC 4.2.1.48
   D-Glutamate <=> 5-Oxo-D-proline + H2O  (c0ra)
   Genes: fig|6666666.1104744.peg.3205

3. UDP-N-acetylmuramoyl-L-alanine:D-glutamate ligase(ADP-forming) (rxn02008_c0ra), EC 6.3.2.9
   ATP + UDP-N-acetylmuramoyl-L-alanine + D-Glutamate => UDP-N-acetylmuramoyl-L-alanyl-D-glutamate + Phosphate + ADP + H+  (c0ra)
   Genes: unknown gene

4. UDP-N-acetylmuramate:L-alanine ligase (ADP-forming) (rxn02286_c0ra), EC 6.3.2.8
   UDP-MurNAc + L-Alanine + ATP => UDP-N-acetylmuramoyl-L-alanine + Phosphate + H+ + ADP  (c0ra)
   Genes: unknown gene

5. glutamate racemase (rxn00193_c0lr), EC 5.1.1.3
   L-Glutamate <=> D-Glutamate  (c0lr)
   Genes: fig|6666666.1104740.peg.1320 or fig|6666666.1104740.peg.315

6. UDP-N-acetylmuramoyl-L-alanine:D-glutamate ligase(ADP-forming) (rxn02008_c0lr), EC 6.3.2.9
   D-Glutamate + ATP + UDP-N-acetylmuramoyl-L-alanine => ADP + H+ + Phosphate + UDP-N-acetylmuramoyl-L-alanyl-D-glutamate  (c0lr)
   Genes: unknown gene

7. UDP-N-acetylmuramate:L-alanine ligase (ADP-forming) (rxn02286_c0lr), EC 6.3.2.8
   UDP-MurNAc + L-Alanine + ATP => UDP-N-acetylmuramoyl-L-alanine + Phosphate + H+ + ADP  (c0lr)
   Genes: unknown gene